Generated by homology with MetaCyc database (JunGeng/Microbiota-D3): purine nucleobases degradation II (anaerobic)
Organism: Clostridium sp. HGF2
8 reactions and 10 genes.

- L-serine + H4PteGlun <=> glycine + (-)CH2H4folate + H2O in the system. serine hydroxymethyltransferase;5,10-methylenetetrahydrofolate:glycine hydroxymethyltransferase (EC 2.1.2.1), encoded by WP_009588320.1.
- (-)CH2H4folate + NADP+ <=> 5-10-METHENYL-THF-GLU-N + NADPH in the system. NADP-dependent methylene tetrahydrofolate dehydrogenase;NADP+-dependent methylenetetrahydrofolate dehydrogenase;NADP-dependent methylenetetrahydrofolate dehydrogenase;5,10-methylenetetrahydrofolate:NADP+ oxidoreductase (EC 1.5.1.5), encoded by WP_008818231.1.
- 5-10-METHENYL-THF-GLU-N + H2O <=> FORMYL-THF-GLU-N + H+ in the system. methenyl tetrahydrofolate cyclohydrolase;methenyltetrahydrofolate cyclohydrolase;5,10-methenyltetrahydrofolate 5-hydrolase (decyclizing);5,10-methenyl-tetrahydropteroyl-[gamma-Glu] 5-hydrolase (decyclizing) (EC 3.5.4.9), encoded by WP_008818231.1.
- 2-iminopropanoate + H2O => ammonium + pyruvate in the system. 2-iminopropanoate deaminase (EC 3.5.99.10), encoded by WP_002608692.1 or WP_002608775.1.
- CoA + 2 Oxidized-ferredoxins + pyruvate <=> acetyl-CoA + CO2 + H+ + 2 Reduced-ferredoxins in the system. pyruvate synthase;pyruvate:ferredoxin oxidoreductase;pyruvate ferredoxin oxidoreductase;pyruvate-ferredoxin oxidoreductase (EC 1.2.7.1), encoded by WP_002608271.1.
- acetyl-CoA + phosphate <=> acetyl phosphate + CoA in the system. phosphate acetyltransferase;phosphotransacetylase (EC 2.3.1.8), encoded by WP_002607139.1 or WP_008817473.1 or WP_009270602.1.
- acetate + ATP <=> acetyl phosphate + ADP in the system. acetate kinase (EC 2.7.2.1), encoded by WP_008817125.1.
- formate + NAD+ <=> CO2 + NADH in the system. NAD-dependent formate dehydrogenase;NAD+-dependent formate dehydrogenase (EC 1.17.1.9), encoded by WP_009588302.1.